Water-water cycle in an organism or community that the file does not name (part 13 of 57)
Subsystem of Model Exported from COBRA Toolbox (emilpaulitz/PCM), a genome-scale metabolic model of an organism or community that the file does not name. It holds 1323 reactions and 61 genes.

295. photosystem II, EC 1.10.3.9
   2 H2O, water [chloroplast] + 4 H+, proton [chloroplast] + 4 Photon [chloroplast] + 2 Plastoquinone-9 [chloroplast] + 0.00851752 prot_G00277 [chloroplast] + 0.00847227 prot_G00279 [chloroplast] + 0.0043989 prot_G00287 [chloroplast] + 0.00585607 prot_G00307 [chloroplast] + 0.00411388 prot_G00566 [chloroplast] + 0.00354605 prot_G00567 [chloroplast] + 0.0105903 prot_G00714 [chloroplast] + 0.00334461 prot_G00915 [chloroplast] + 0.00747528 prot_G01159 [chloroplast] + 0.0170967 prot_G01604 [chloroplast] + 0.00340117 prot_G01624 [chloroplast] + 0.011025 prot_G01648 [chloroplast] + 0.0266649 prot_G01705 [chloroplast] + 0.0114665 prot_G01724 [chloroplast] + 0.00342562 prot_P56779 [chloroplast] + 0.00150243 prot_P56781 [chloroplast] + 0.0025454 prot_P56782 [chloroplast] + 0.00239724 prot_P56790 [chloroplast] + 0.00163125 prot_P60129 [chloroplast] + 0.00139477 prot_P61839 [chloroplast] + 0.00161446 prot_P62095 [chloroplast] + 0.00152104 prot_P62100 [chloroplast] + 0.00138054 prot_P62109 [chloroplast] + 0.00172321 prot_P62113 [chloroplast] → O2, oxygen [chloroplast] + 4 H+, proton [thylakoidLumen] + 2 Plastoquinol-9 [chloroplast]
   Genes: ATTaz_0_CG10190 and ATTaz_0_CG10310 and ATTaz_0_CG10360 and ATTaz_0_CG10570 and ATTaz_0_CG10850 and ATTaz_0_1G15460 and ATTaz_0_1G42060 and ATTaz_0_1G59500 and ATTaz_0_1G70150 and ATTaz_0_2G13910 and ATTaz_0_2G29660 and ATTaz_0_3G30370 and ATTaz_0_3G46400 and ATTaz_0_4G14310 and AtCg00070 and AtCg00080 and AtCg00220 and AtCg00300 and AtCg00550 and AtCg00560 and AtCg00570 and AtCg00580 and AtCg00690 and AtCg00700

296. photosystem II, EC 1.10.3.9
   2 H2O, water [chloroplast] + 4 H+, proton [chloroplast] + 4 Photon [chloroplast] + 2 Plastoquinone-9 [chloroplast] + 0.00851752 prot_G00277 [chloroplast] + 0.00847227 prot_G00279 [chloroplast] + 0.0043989 prot_G00287 [chloroplast] + 0.00585607 prot_G00307 [chloroplast] + 0.00411388 prot_G00566 [chloroplast] + 0.00354605 prot_G00567 [chloroplast] + 0.0105903 prot_G00714 [chloroplast] + 0.00334461 prot_G00915 [chloroplast] + 0.00747528 prot_G01159 [chloroplast] + 0.0170967 prot_G01597 [chloroplast] + 0.011025 prot_G01648 [chloroplast] + 0.00340117 prot_G01676 [chloroplast] + 0.0266649 prot_G01705 [chloroplast] + 0.0114665 prot_G01724 [chloroplast] + 0.00342562 prot_P56779 [chloroplast] + 0.00150243 prot_P56781 [chloroplast] + 0.0025454 prot_P56782 [chloroplast] + 0.00239724 prot_P56790 [chloroplast] + 0.00163125 prot_P60129 [chloroplast] + 0.00139477 prot_P61839 [chloroplast] + 0.00161446 prot_P62095 [chloroplast] + 0.00152104 prot_P62100 [chloroplast] + 0.00138054 prot_P62109 [chloroplast] + 0.00172321 prot_P62113 [chloroplast] → O2, oxygen [chloroplast] + 4 H+, proton [thylakoidLumen] + 2 Plastoquinol-9 [chloroplast]
   Genes: ATTaz_0_CG10190 and ATTaz_0_CG10310 and ATTaz_0_CG10360 and ATTaz_0_CG10560 and ATTaz_0_CG10860 and ATTaz_0_1G15460 and ATTaz_0_1G42060 and ATTaz_0_1G59500 and ATTaz_0_1G70150 and ATTaz_0_2G13910 and ATTaz_0_2G29660 and ATTaz_0_3G30370 and ATTaz_0_3G46400 and ATTaz_0_4G14310 and AtCg00070 and AtCg00080 and AtCg00220 and AtCg00300 and AtCg00550 and AtCg00560 and AtCg00570 and AtCg00580 and AtCg00690 and AtCg00700

297. photosystem II, EC 1.10.3.9
   2 H2O, water [chloroplast] + 4 H+, proton [chloroplast] + 4 Photon [chloroplast] + 2 Plastoquinone-9 [chloroplast] + 0.00851752 prot_G00277 [chloroplast] + 0.00847227 prot_G00279 [chloroplast] + 0.0043989 prot_G00287 [chloroplast] + 0.00585607 prot_G00307 [chloroplast] + 0.00411388 prot_G00566 [chloroplast] + 0.00354605 prot_G00567 [chloroplast] + 0.0105903 prot_G00714 [chloroplast] + 0.00334461 prot_G00915 [chloroplast] + 0.00747528 prot_G01159 [chloroplast] + 0.0170967 prot_G01604 [chloroplast] + 0.00340117 prot_G01626 [chloroplast] + 0.00884852 prot_G01678 [chloroplast] + 0.0118793 prot_G01703 [chloroplast] + 0.0266649 prot_G01705 [chloroplast] + 0.00342562 prot_P56779 [chloroplast] + 0.00150243 prot_P56781 [chloroplast] + 0.0025454 prot_P56782 [chloroplast] + 0.00239724 prot_P56790 [chloroplast] + 0.00163125 prot_P60129 [chloroplast] + 0.00139477 prot_P61839 [chloroplast] + 0.00161446 prot_P62095 [chloroplast] + 0.00152104 prot_P62100 [chloroplast] + 0.00138054 prot_P62109 [chloroplast] + 0.00172321 prot_P62113 [chloroplast] → O2, oxygen [chloroplast] + 4 H+, proton [thylakoidLumen] + 2 Plastoquinol-9 [chloroplast]
   Genes: ATTaz_0_CG10110 and ATTaz_0_CG10250 and ATTaz_0_CG10360 and ATTaz_0_CG10710 and ATTaz_0_CG10850 and ATTaz_0_1G15460 and ATTaz_0_1G42060 and ATTaz_0_1G59500 and ATTaz_0_1G70150 and ATTaz_0_2G13910 and ATTaz_0_2G29660 and ATTaz_0_3G30370 and ATTaz_0_3G46400 and ATTaz_0_4G14310 and AtCg00070 and AtCg00080 and AtCg00220 and AtCg00300 and AtCg00550 and AtCg00560 and AtCg00570 and AtCg00580 and AtCg00690 and AtCg00700

298. photosystem II, EC 1.10.3.9
   2 H2O, water [chloroplast] + 4 H+, proton [chloroplast] + 4 Photon [chloroplast] + 2 Plastoquinone-9 [chloroplast] + 0.00851752 prot_G00277 [chloroplast] + 0.00847227 prot_G00279 [chloroplast] + 0.0043989 prot_G00287 [chloroplast] + 0.00585607 prot_G00307 [chloroplast] + 0.00411388 prot_G00566 [chloroplast] + 0.00354605 prot_G00567 [chloroplast] + 0.0105903 prot_G00714 [chloroplast] + 0.00334461 prot_G00915 [chloroplast] + 0.00747528 prot_G01159 [chloroplast] + 0.0170967 prot_G01589 [chloroplast] + 0.00340117 prot_G01676 [chloroplast] + 0.00884852 prot_G01678 [chloroplast] + 0.0118793 prot_G01703 [chloroplast] + 0.0266649 prot_G01705 [chloroplast] + 0.00342562 prot_P56779 [chloroplast] + 0.00150243 prot_P56781 [chloroplast] + 0.0025454 prot_P56782 [chloroplast] + 0.00239724 prot_P56790 [chloroplast] + 0.00163125 prot_P60129 [chloroplast] + 0.00139477 prot_P61839 [chloroplast] + 0.00161446 prot_P62095 [chloroplast] + 0.00152104 prot_P62100 [chloroplast] + 0.00138054 prot_P62109 [chloroplast] + 0.00172321 prot_P62113 [chloroplast] → O2, oxygen [chloroplast] + 4 H+, proton [thylakoidLumen] + 2 Plastoquinol-9 [chloroplast]
   Genes: ATTaz_0_CG10110 and ATTaz_0_CG10250 and ATTaz_0_CG10360 and ATTaz_0_CG10700 and ATTaz_0_CG10860 and ATTaz_0_1G15460 and ATTaz_0_1G42060 and ATTaz_0_1G59500 and ATTaz_0_1G70150 and ATTaz_0_2G13910 and ATTaz_0_2G29660 and ATTaz_0_3G30370 and ATTaz_0_3G46400 and ATTaz_0_4G14310 and AtCg00070 and AtCg00080 and AtCg00220 and AtCg00300 and AtCg00550 and AtCg00560 and AtCg00570 and AtCg00580 and AtCg00690 and AtCg00700

299. photosystem II, EC 1.10.3.9
   2 H2O, water [chloroplast] + 4 H+, proton [chloroplast] + 4 Photon [chloroplast] + 2 Plastoquinone-9 [chloroplast] + 0.00851752 prot_G00277 [chloroplast] + 0.00847227 prot_G00279 [chloroplast] + 0.0043989 prot_G00287 [chloroplast] + 0.00585607 prot_G00307 [chloroplast] + 0.00411388 prot_G00566 [chloroplast] + 0.00354605 prot_G00567 [chloroplast] + 0.0105903 prot_G00714 [chloroplast] + 0.00334461 prot_G00915 [chloroplast] + 0.00747528 prot_G01159 [chloroplast] + 0.00340117 prot_G01624 [chloroplast] + 0.00884852 prot_G01678 [chloroplast] + 0.0118793 prot_G01703 [chloroplast] + 0.0266649 prot_G01705 [chloroplast] + 0.0170967 prot_G01706 [chloroplast] + 0.00342562 prot_P56779 [chloroplast] + 0.00150243 prot_P56781 [chloroplast] + 0.0025454 prot_P56782 [chloroplast] + 0.00239724 prot_P56790 [chloroplast] + 0.00163125 prot_P60129 [chloroplast] + 0.00139477 prot_P61839 [chloroplast] + 0.00161446 prot_P62095 [chloroplast] + 0.00152104 prot_P62100 [chloroplast] + 0.00138054 prot_P62109 [chloroplast] + 0.00172321 prot_P62113 [chloroplast] → O2, oxygen [chloroplast] + 4 H+, proton [thylakoidLumen] + 2 Plastoquinol-9 [chloroplast]
   Genes: ATTaz_0_CG10110 and ATTaz_0_CG10250 and ATTaz_0_CG10360 and ATTaz_0_CG10570 and ATTaz_0_CG10990 and ATTaz_0_1G15460 and ATTaz_0_1G42060 and ATTaz_0_1G59500 and ATTaz_0_1G70150 and ATTaz_0_2G13910 and ATTaz_0_2G29660 and ATTaz_0_3G30370 and ATTaz_0_3G46400 and ATTaz_0_4G14310 and AtCg00070 and AtCg00080 and AtCg00220 and AtCg00300 and AtCg00550 and AtCg00560 and AtCg00570 and AtCg00580 and AtCg00690 and AtCg00700

300. photosystem II, EC 1.10.3.9
   2 H2O, water [chloroplast] + 4 H+, proton [chloroplast] + 4 Photon [chloroplast] + 2 Plastoquinone-9 [chloroplast] + 0.00851752 prot_G00277 [chloroplast] + 0.00847227 prot_G00279 [chloroplast] + 0.0043989 prot_G00287 [chloroplast] + 0.00585607 prot_G00307 [chloroplast] + 0.00411388 prot_G00566 [chloroplast] + 0.00354605 prot_G00567 [chloroplast] + 0.0105903 prot_G00714 [chloroplast] + 0.00334461 prot_G00915 [chloroplast] + 0.00747528 prot_G01159 [chloroplast] + 0.0170967 prot_G01597 [chloroplast] + 0.00884852 prot_G01678 [chloroplast] + 0.00340117 prot_G01683 [chloroplast] + 0.0118793 prot_G01703 [chloroplast] + 0.0266649 prot_G01705 [chloroplast] + 0.00342562 prot_P56779 [chloroplast] + 0.00150243 prot_P56781 [chloroplast] + 0.0025454 prot_P56782 [chloroplast] + 0.00239724 prot_P56790 [chloroplast] + 0.00163125 prot_P60129 [chloroplast] + 0.00139477 prot_P61839 [chloroplast] + 0.00161446 prot_P62095 [chloroplast] + 0.00152104 prot_P62100 [chloroplast] + 0.00138054 prot_P62109 [chloroplast] + 0.00172321 prot_P62113 [chloroplast] → O2, oxygen [chloroplast] + 4 H+, proton [thylakoidLumen] + 2 Plastoquinol-9 [chloroplast]
   Genes: ATTaz_0_CG10110 and ATTaz_0_CG10250 and ATTaz_0_CG10360 and ATTaz_0_CG10560 and ATTaz_0_CG11000 and ATTaz_0_1G15460 and ATTaz_0_1G42060 and ATTaz_0_1G59500 and ATTaz_0_1G70150 and ATTaz_0_2G13910 and ATTaz_0_2G29660 and ATTaz_0_3G30370 and ATTaz_0_3G46400 and ATTaz_0_4G14310 and AtCg00070 and AtCg00080 and AtCg00220 and AtCg00300 and AtCg00550 and AtCg00560 and AtCg00570 and AtCg00580 and AtCg00690 and AtCg00700

301. photosystem II, EC 1.10.3.9
   2 H2O, water [chloroplast] + 4 H+, proton [chloroplast] + 4 Photon [chloroplast] + 2 Plastoquinone-9 [chloroplast] + 0.00851752 prot_G00277 [chloroplast] + 0.00847227 prot_G00279 [chloroplast] + 0.0043989 prot_G00287 [chloroplast] + 0.00585607 prot_G00307 [chloroplast] + 0.00411388 prot_G00566 [chloroplast] + 0.00354605 prot_G00567 [chloroplast] + 0.0105903 prot_G00714 [chloroplast] + 0.00334461 prot_G00915 [chloroplast] + 0.00747528 prot_G01159 [chloroplast] + 0.0170967 prot_G01604 [chloroplast] + 0.00340117 prot_G01626 [chloroplast] + 0.0118793 prot_G01641 [chloroplast] + 0.0266649 prot_G01705 [chloroplast] + 0.0114665 prot_G01724 [chloroplast] + 0.00342562 prot_P56779 [chloroplast] + 0.00150243 prot_P56781 [chloroplast] + 0.0025454 prot_P56782 [chloroplast] + 0.00239724 prot_P56790 [chloroplast] + 0.00163125 prot_P60129 [chloroplast] + 0.00139477 prot_P61839 [chloroplast] + 0.00161446 prot_P62095 [chloroplast] + 0.00152104 prot_P62100 [chloroplast] + 0.00138054 prot_P62109 [chloroplast] + 0.00172321 prot_P62113 [chloroplast] → O2, oxygen [chloroplast] + 4 H+, proton [thylakoidLumen] + 2 Plastoquinol-9 [chloroplast]
   Genes: ATTaz_0_CG10050 and ATTaz_0_CG10310 and ATTaz_0_CG10360 and ATTaz_0_CG10710 and ATTaz_0_CG10850 and ATTaz_0_1G15460 and ATTaz_0_1G42060 and ATTaz_0_1G59500 and ATTaz_0_1G70150 and ATTaz_0_2G13910 and ATTaz_0_2G29660 and ATTaz_0_3G30370 and ATTaz_0_3G46400 and ATTaz_0_4G14310 and AtCg00070 and AtCg00080 and AtCg00220 and AtCg00300 and AtCg00550 and AtCg00560 and AtCg00570 and AtCg00580 and AtCg00690 and AtCg00700

302. photosystem II, EC 1.10.3.9
   2 H2O, water [chloroplast] + 4 H+, proton [chloroplast] + 4 Photon [chloroplast] + 2 Plastoquinone-9 [chloroplast] + 0.00851752 prot_G00277 [chloroplast] + 0.00847227 prot_G00279 [chloroplast] + 0.0043989 prot_G00287 [chloroplast] + 0.00585607 prot_G00307 [chloroplast] + 0.00411388 prot_G00566 [chloroplast] + 0.00354605 prot_G00567 [chloroplast] + 0.0105903 prot_G00714 [chloroplast] + 0.00334461 prot_G00915 [chloroplast] + 0.00747528 prot_G01159 [chloroplast] + 0.0170967 prot_G01589 [chloroplast] + 0.0118793 prot_G01641 [chloroplast] + 0.00340117 prot_G01676 [chloroplast] + 0.0266649 prot_G01705 [chloroplast] + 0.0114665 prot_G01724 [chloroplast] + 0.00342562 prot_P56779 [chloroplast] + 0.00150243 prot_P56781 [chloroplast] + 0.0025454 prot_P56782 [chloroplast] + 0.00239724 prot_P56790 [chloroplast] + 0.00163125 prot_P60129 [chloroplast] + 0.00139477 prot_P61839 [chloroplast] + 0.00161446 prot_P62095 [chloroplast] + 0.00152104 prot_P62100 [chloroplast] + 0.00138054 prot_P62109 [chloroplast] + 0.00172321 prot_P62113 [chloroplast] → O2, oxygen [chloroplast] + 4 H+, proton [thylakoidLumen] + 2 Plastoquinol-9 [chloroplast]
   Genes: ATTaz_0_CG10050 and ATTaz_0_CG10310 and ATTaz_0_CG10360 and ATTaz_0_CG10700 and ATTaz_0_CG10860 and ATTaz_0_1G15460 and ATTaz_0_1G42060 and ATTaz_0_1G59500 and ATTaz_0_1G70150 and ATTaz_0_2G13910 and ATTaz_0_2G29660 and ATTaz_0_3G30370 and ATTaz_0_3G46400 and ATTaz_0_4G14310 and AtCg00070 and AtCg00080 and AtCg00220 and AtCg00300 and AtCg00550 and AtCg00560 and AtCg00570 and AtCg00580 and AtCg00690 and AtCg00700

303. photosystem II, EC 1.10.3.9
   2 H2O, water [chloroplast] + 4 H+, proton [chloroplast] + 4 Photon [chloroplast] + 2 Plastoquinone-9 [chloroplast] + 0.00847227 prot_G00279 [chloroplast] + 0.0043989 prot_G00287 [chloroplast] + 0.00585607 prot_G00307 [chloroplast] + 0.00411388 prot_G00566 [chloroplast] + 0.00354605 prot_G00567 [chloroplast] + 0.00863284 prot_G00585 [chloroplast] + 0.00334461 prot_G00915 [chloroplast] + 0.00721216 prot_G01119 [chloroplast] + 0.0106272 prot_G01304 [chloroplast] + 0.0170967 prot_G01597 [chloroplast] + 0.011025 prot_G01648 [chloroplast] + 0.00340117 prot_G01676 [chloroplast] + 0.00884852 prot_G01678 [chloroplast] + 0.0266649 prot_G01705 [chloroplast] + 0.00342562 prot_P56779 [chloroplast] + 0.00150243 prot_P56781 [chloroplast] + 0.0025454 prot_P56782 [chloroplast] + 0.00239724 prot_P56790 [chloroplast] + 0.00163125 prot_P60129 [chloroplast] + 0.00139477 prot_P61839 [chloroplast] + 0.00161446 prot_P62095 [chloroplast] + 0.00152104 prot_P62100 [chloroplast] + 0.00138054 prot_P62109 [chloroplast] + 0.00172321 prot_P62113 [chloroplast] → O2, oxygen [chloroplast] + 4 H+, proton [thylakoidLumen] + 2 Plastoquinol-9 [chloroplast]
   Genes: ATTaz_0_CG10190 and ATTaz_0_CG10250 and ATTaz_0_CG10360 and ATTaz_0_CG10560 and ATTaz_0_CG10860 and ATTaz_0_1G42060 and ATTaz_0_1G59500 and ATTaz_0_1G70150 and ATTaz_0_2G13910 and ATTaz_0_2G29660 and ATTaz_0_2G29860 and ATTaz_0_3G30370 and ATTaz_0_4G28460 and ATTaz_0_5G64940 and AtCg00070 and AtCg00080 and AtCg00220 and AtCg00300 and AtCg00550 and AtCg00560 and AtCg00570 and AtCg00580 and AtCg00690 and AtCg00700

304. photosystem II, EC 1.10.3.9
   2 H2O, water [chloroplast] + 4 H+, proton [chloroplast] + 4 Photon [chloroplast] + 2 Plastoquinone-9 [chloroplast] + 0.00851752 prot_G00277 [chloroplast] + 0.00847227 prot_G00279 [chloroplast] + 0.0043989 prot_G00287 [chloroplast] + 0.00585607 prot_G00307 [chloroplast] + 0.00411388 prot_G00566 [chloroplast] + 0.00354605 prot_G00567 [chloroplast] + 0.0105903 prot_G00714 [chloroplast] + 0.00334461 prot_G00915 [chloroplast] + 0.00747528 prot_G01159 [chloroplast] + 0.00340117 prot_G01624 [chloroplast] + 0.0118793 prot_G01641 [chloroplast] + 0.0266649 prot_G01705 [chloroplast] + 0.0170967 prot_G01706 [chloroplast] + 0.0114665 prot_G01724 [chloroplast] + 0.00342562 prot_P56779 [chloroplast] + 0.00150243 prot_P56781 [chloroplast] + 0.0025454 prot_P56782 [chloroplast] + 0.00239724 prot_P56790 [chloroplast] + 0.00163125 prot_P60129 [chloroplast] + 0.00139477 prot_P61839 [chloroplast] + 0.00161446 prot_P62095 [chloroplast] + 0.00152104 prot_P62100 [chloroplast] + 0.00138054 prot_P62109 [chloroplast] + 0.00172321 prot_P62113 [chloroplast] → O2, oxygen [chloroplast] + 4 H+, proton [thylakoidLumen] + 2 Plastoquinol-9 [chloroplast]
   Genes: ATTaz_0_CG10050 and ATTaz_0_CG10310 and ATTaz_0_CG10360 and ATTaz_0_CG10570 and ATTaz_0_CG10990 and ATTaz_0_1G15460 and ATTaz_0_1G42060 and ATTaz_0_1G59500 and ATTaz_0_1G70150 and ATTaz_0_2G13910 and ATTaz_0_2G29660 and ATTaz_0_3G30370 and ATTaz_0_3G46400 and ATTaz_0_4G14310 and AtCg00070 and AtCg00080 and AtCg00220 and AtCg00300 and AtCg00550 and AtCg00560 and AtCg00570 and AtCg00580 and AtCg00690 and AtCg00700

305. photosystem II, EC 1.10.3.9
   2 H2O, water [chloroplast] + 4 H+, proton [chloroplast] + 4 Photon [chloroplast] + 2 Plastoquinone-9 [chloroplast] + 0.00851752 prot_G00277 [chloroplast] + 0.00847227 prot_G00279 [chloroplast] + 0.0043989 prot_G00287 [chloroplast] + 0.00585607 prot_G00307 [chloroplast] + 0.00411388 prot_G00566 [chloroplast] + 0.00354605 prot_G00567 [chloroplast] + 0.0105903 prot_G00714 [chloroplast] + 0.00334461 prot_G00915 [chloroplast] + 0.00747528 prot_G01159 [chloroplast] + 0.0170967 prot_G01597 [chloroplast] + 0.0118793 prot_G01641 [chloroplast] + 0.00340117 prot_G01683 [chloroplast] + 0.0266649 prot_G01705 [chloroplast] + 0.0114665 prot_G01724 [chloroplast] + 0.00342562 prot_P56779 [chloroplast] + 0.00150243 prot_P56781 [chloroplast] + 0.0025454 prot_P56782 [chloroplast] + 0.00239724 prot_P56790 [chloroplast] + 0.00163125 prot_P60129 [chloroplast] + 0.00139477 prot_P61839 [chloroplast] + 0.00161446 prot_P62095 [chloroplast] + 0.00152104 prot_P62100 [chloroplast] + 0.00138054 prot_P62109 [chloroplast] + 0.00172321 prot_P62113 [chloroplast] → O2, oxygen [chloroplast] + 4 H+, proton [thylakoidLumen] + 2 Plastoquinol-9 [chloroplast]
   Genes: ATTaz_0_CG10050 and ATTaz_0_CG10310 and ATTaz_0_CG10360 and ATTaz_0_CG10560 and ATTaz_0_CG11000 and ATTaz_0_1G15460 and ATTaz_0_1G42060 and ATTaz_0_1G59500 and ATTaz_0_1G70150 and ATTaz_0_2G13910 and ATTaz_0_2G29660 and ATTaz_0_3G30370 and ATTaz_0_3G46400 and ATTaz_0_4G14310 and AtCg00070 and AtCg00080 and AtCg00220 and AtCg00300 and AtCg00550 and AtCg00560 and AtCg00570 and AtCg00580 and AtCg00690 and AtCg00700

306. photosystem II, EC 1.10.3.9
   2 H2O, water [chloroplast] + 4 H+, proton [chloroplast] + 4 Photon [chloroplast] + 2 Plastoquinone-9 [chloroplast] + 0.00851752 prot_G00277 [chloroplast] + 0.00847227 prot_G00279 [chloroplast] + 0.0043989 prot_G00287 [chloroplast] + 0.00585607 prot_G00307 [chloroplast] + 0.00411388 prot_G00566 [chloroplast] + 0.00354605 prot_G00567 [chloroplast] + 0.0105903 prot_G00714 [chloroplast] + 0.00334461 prot_G00915 [chloroplast] + 0.00747528 prot_G01159 [chloroplast] + 0.0170967 prot_G01589 [chloroplast] + 0.00340117 prot_G01626 [chloroplast] + 0.011025 prot_G01648 [chloroplast] + 0.0266649 prot_G01705 [chloroplast] + 0.0114665 prot_G01724 [chloroplast] + 0.00342562 prot_P56779 [chloroplast] + 0.00150243 prot_P56781 [chloroplast] + 0.0025454 prot_P56782 [chloroplast] + 0.00239724 prot_P56790 [chloroplast] + 0.00163125 prot_P60129 [chloroplast] + 0.00139477 prot_P61839 [chloroplast] + 0.00161446 prot_P62095 [chloroplast] + 0.00152104 prot_P62100 [chloroplast] + 0.00138054 prot_P62109 [chloroplast] + 0.00172321 prot_P62113 [chloroplast] → O2, oxygen [chloroplast] + 4 H+, proton [thylakoidLumen] + 2 Plastoquinol-9 [chloroplast]
   Genes: ATTaz_0_CG10190 and ATTaz_0_CG10310 and ATTaz_0_CG10360 and ATTaz_0_CG10700 and ATTaz_0_CG10710 and ATTaz_0_1G15460 and ATTaz_0_1G42060 and ATTaz_0_1G59500 and ATTaz_0_1G70150 and ATTaz_0_2G13910 and ATTaz_0_2G29660 and ATTaz_0_3G30370 and ATTaz_0_3G46400 and ATTaz_0_4G14310 and AtCg00070 and AtCg00080 and AtCg00220 and AtCg00300 and AtCg00550 and AtCg00560 and AtCg00570 and AtCg00580 and AtCg00690 and AtCg00700

307. photosystem II, EC 1.10.3.9
   2 H2O, water [chloroplast] + 4 H+, proton [chloroplast] + 4 Photon [chloroplast] + 2 Plastoquinone-9 [chloroplast] + 0.00851752 prot_G00277 [chloroplast] + 0.00847227 prot_G00279 [chloroplast] + 0.0043989 prot_G00287 [chloroplast] + 0.00585607 prot_G00307 [chloroplast] + 0.00411388 prot_G00566 [chloroplast] + 0.00354605 prot_G00567 [chloroplast] + 0.0105903 prot_G00714 [chloroplast] + 0.00334461 prot_G00915 [chloroplast] + 0.00747528 prot_G01159 [chloroplast] + 0.0170967 prot_G01604 [chloroplast] + 0.00340117 prot_G01624 [chloroplast] + 0.011025 prot_G01648 [chloroplast] + 0.00884852 prot_G01678 [chloroplast] + 0.0266649 prot_G01705 [chloroplast] + 0.00342562 prot_P56779 [chloroplast] + 0.00150243 prot_P56781 [chloroplast] + 0.0025454 prot_P56782 [chloroplast] + 0.00239724 prot_P56790 [chloroplast] + 0.00163125 prot_P60129 [chloroplast] + 0.00139477 prot_P61839 [chloroplast] + 0.00161446 prot_P62095 [chloroplast] + 0.00152104 prot_P62100 [chloroplast] + 0.00138054 prot_P62109 [chloroplast] + 0.00172321 prot_P62113 [chloroplast] → O2, oxygen [chloroplast] + 4 H+, proton [thylakoidLumen] + 2 Plastoquinol-9 [chloroplast]
   Genes: ATTaz_0_CG10190 and ATTaz_0_CG10250 and ATTaz_0_CG10360 and ATTaz_0_CG10570 and ATTaz_0_CG10850 and ATTaz_0_1G15460 and ATTaz_0_1G42060 and ATTaz_0_1G59500 and ATTaz_0_1G70150 and ATTaz_0_2G13910 and ATTaz_0_2G29660 and ATTaz_0_3G30370 and ATTaz_0_3G46400 and ATTaz_0_4G14310 and AtCg00070 and AtCg00080 and AtCg00220 and AtCg00300 and AtCg00550 and AtCg00560 and AtCg00570 and AtCg00580 and AtCg00690 and AtCg00700

308. photosystem II, EC 1.10.3.9
   2 H2O, water [chloroplast] + 4 H+, proton [chloroplast] + 4 Photon [chloroplast] + 2 Plastoquinone-9 [chloroplast] + 0.00851752 prot_G00277 [chloroplast] + 0.00847227 prot_G00279 [chloroplast] + 0.0043989 prot_G00287 [chloroplast] + 0.00585607 prot_G00307 [chloroplast] + 0.00411388 prot_G00566 [chloroplast] + 0.00354605 prot_G00567 [chloroplast] + 0.0105903 prot_G00714 [chloroplast] + 0.00334461 prot_G00915 [chloroplast] + 0.00747528 prot_G01159 [chloroplast] + 0.0170967 prot_G01597 [chloroplast] + 0.011025 prot_G01648 [chloroplast] + 0.00340117 prot_G01676 [chloroplast] + 0.00884852 prot_G01678 [chloroplast] + 0.0266649 prot_G01705 [chloroplast] + 0.00342562 prot_P56779 [chloroplast] + 0.00150243 prot_P56781 [chloroplast] + 0.0025454 prot_P56782 [chloroplast] + 0.00239724 prot_P56790 [chloroplast] + 0.00163125 prot_P60129 [chloroplast] + 0.00139477 prot_P61839 [chloroplast] + 0.00161446 prot_P62095 [chloroplast] + 0.00152104 prot_P62100 [chloroplast] + 0.00138054 prot_P62109 [chloroplast] + 0.00172321 prot_P62113 [chloroplast] → O2, oxygen [chloroplast] + 4 H+, proton [thylakoidLumen] + 2 Plastoquinol-9 [chloroplast]
   Genes: ATTaz_0_CG10190 and ATTaz_0_CG10250 and ATTaz_0_CG10360 and ATTaz_0_CG10560 and ATTaz_0_CG10860 and ATTaz_0_1G15460 and ATTaz_0_1G42060 and ATTaz_0_1G59500 and ATTaz_0_1G70150 and ATTaz_0_2G13910 and ATTaz_0_2G29660 and ATTaz_0_3G30370 and ATTaz_0_3G46400 and ATTaz_0_4G14310 and AtCg00070 and AtCg00080 and AtCg00220 and AtCg00300 and AtCg00550 and AtCg00560 and AtCg00570 and AtCg00580 and AtCg00690 and AtCg00700

309. photosystem II, EC 1.10.3.9
   2 H2O, water [chloroplast] + 4 H+, proton [chloroplast] + 4 Photon [chloroplast] + 2 Plastoquinone-9 [chloroplast] + 0.00851752 prot_G00277 [chloroplast] + 0.00847227 prot_G00279 [chloroplast] + 0.0043989 prot_G00287 [chloroplast] + 0.00585607 prot_G00307 [chloroplast] + 0.00411388 prot_G00566 [chloroplast] + 0.00354605 prot_G00567 [chloroplast] + 0.0105903 prot_G00714 [chloroplast] + 0.00334461 prot_G00915 [chloroplast] + 0.00747528 prot_G01159 [chloroplast] + 0.0170967 prot_G01604 [chloroplast] + 0.00340117 prot_G01626 [chloroplast] + 0.0118793 prot_G01641 [chloroplast] + 0.00884852 prot_G01678 [chloroplast] + 0.0266649 prot_G01705 [chloroplast] + 0.00342562 prot_P56779 [chloroplast] + 0.00150243 prot_P56781 [chloroplast] + 0.0025454 prot_P56782 [chloroplast] + 0.00239724 prot_P56790 [chloroplast] + 0.00163125 prot_P60129 [chloroplast] + 0.00139477 prot_P61839 [chloroplast] + 0.00161446 prot_P62095 [chloroplast] + 0.00152104 prot_P62100 [chloroplast] + 0.00138054 prot_P62109 [chloroplast] + 0.00172321 prot_P62113 [chloroplast] → O2, oxygen [chloroplast] + 4 H+, proton [thylakoidLumen] + 2 Plastoquinol-9 [chloroplast]
   Genes: ATTaz_0_CG10050 and ATTaz_0_CG10250 and ATTaz_0_CG10360 and ATTaz_0_CG10710 and ATTaz_0_CG10850 and ATTaz_0_1G15460 and ATTaz_0_1G42060 and ATTaz_0_1G59500 and ATTaz_0_1G70150 and ATTaz_0_2G13910 and ATTaz_0_2G29660 and ATTaz_0_3G30370 and ATTaz_0_3G46400 and ATTaz_0_4G14310 and AtCg00070 and AtCg00080 and AtCg00220 and AtCg00300 and AtCg00550 and AtCg00560 and AtCg00570 and AtCg00580 and AtCg00690 and AtCg00700

310. photosystem II, EC 1.10.3.9
   2 H2O, water [chloroplast] + 4 H+, proton [chloroplast] + 4 Photon [chloroplast] + 2 Plastoquinone-9 [chloroplast] + 0.00851752 prot_G00277 [chloroplast] + 0.00847227 prot_G00279 [chloroplast] + 0.0043989 prot_G00287 [chloroplast] + 0.00585607 prot_G00307 [chloroplast] + 0.00411388 prot_G00566 [chloroplast] + 0.00354605 prot_G00567 [chloroplast] + 0.0105903 prot_G00714 [chloroplast] + 0.00334461 prot_G00915 [chloroplast] + 0.00747528 prot_G01159 [chloroplast] + 0.0170967 prot_G01589 [chloroplast] + 0.0118793 prot_G01641 [chloroplast] + 0.00340117 prot_G01676 [chloroplast] + 0.00884852 prot_G01678 [chloroplast] + 0.0266649 prot_G01705 [chloroplast] + 0.00342562 prot_P56779 [chloroplast] + 0.00150243 prot_P56781 [chloroplast] + 0.0025454 prot_P56782 [chloroplast] + 0.00239724 prot_P56790 [chloroplast] + 0.00163125 prot_P60129 [chloroplast] + 0.00139477 prot_P61839 [chloroplast] + 0.00161446 prot_P62095 [chloroplast] + 0.00152104 prot_P62100 [chloroplast] + 0.00138054 prot_P62109 [chloroplast] + 0.00172321 prot_P62113 [chloroplast] → O2, oxygen [chloroplast] + 4 H+, proton [thylakoidLumen] + 2 Plastoquinol-9 [chloroplast]
   Genes: ATTaz_0_CG10050 and ATTaz_0_CG10250 and ATTaz_0_CG10360 and ATTaz_0_CG10700 and ATTaz_0_CG10860 and ATTaz_0_1G15460 and ATTaz_0_1G42060 and ATTaz_0_1G59500 and ATTaz_0_1G70150 and ATTaz_0_2G13910 and ATTaz_0_2G29660 and ATTaz_0_3G30370 and ATTaz_0_3G46400 and ATTaz_0_4G14310 and AtCg00070 and AtCg00080 and AtCg00220 and AtCg00300 and AtCg00550 and AtCg00560 and AtCg00570 and AtCg00580 and AtCg00690 and AtCg00700

311. photosystem II, EC 1.10.3.9
   2 H2O, water [chloroplast] + 4 H+, proton [chloroplast] + 4 Photon [chloroplast] + 2 Plastoquinone-9 [chloroplast] + 0.00851752 prot_G00277 [chloroplast] + 0.00847227 prot_G00279 [chloroplast] + 0.0043989 prot_G00287 [chloroplast] + 0.00585607 prot_G00307 [chloroplast] + 0.00411388 prot_G00566 [chloroplast] + 0.00354605 prot_G00567 [chloroplast] + 0.0105903 prot_G00714 [chloroplast] + 0.00334461 prot_G00915 [chloroplast] + 0.00747528 prot_G01159 [chloroplast] + 0.00340117 prot_G01624 [chloroplast] + 0.0118793 prot_G01641 [chloroplast] + 0.00884852 prot_G01678 [chloroplast] + 0.0266649 prot_G01705 [chloroplast] + 0.0170967 prot_G01706 [chloroplast] + 0.00342562 prot_P56779 [chloroplast] + 0.00150243 prot_P56781 [chloroplast] + 0.0025454 prot_P56782 [chloroplast] + 0.00239724 prot_P56790 [chloroplast] + 0.00163125 prot_P60129 [chloroplast] + 0.00139477 prot_P61839 [chloroplast] + 0.00161446 prot_P62095 [chloroplast] + 0.00152104 prot_P62100 [chloroplast] + 0.00138054 prot_P62109 [chloroplast] + 0.00172321 prot_P62113 [chloroplast] → O2, oxygen [chloroplast] + 4 H+, proton [thylakoidLumen] + 2 Plastoquinol-9 [chloroplast]
   Genes: ATTaz_0_CG10050 and ATTaz_0_CG10250 and ATTaz_0_CG10360 and ATTaz_0_CG10570 and ATTaz_0_CG10990 and ATTaz_0_1G15460 and ATTaz_0_1G42060 and ATTaz_0_1G59500 and ATTaz_0_1G70150 and ATTaz_0_2G13910 and ATTaz_0_2G29660 and ATTaz_0_3G30370 and ATTaz_0_3G46400 and ATTaz_0_4G14310 and AtCg00070 and AtCg00080 and AtCg00220 and AtCg00300 and AtCg00550 and AtCg00560 and AtCg00570 and AtCg00580 and AtCg00690 and AtCg00700

312. photosystem II, EC 1.10.3.9
   2 H2O, water [chloroplast] + 4 H+, proton [chloroplast] + 4 Photon [chloroplast] + 2 Plastoquinone-9 [chloroplast] + 0.00851752 prot_G00277 [chloroplast] + 0.00847227 prot_G00279 [chloroplast] + 0.0043989 prot_G00287 [chloroplast] + 0.00585607 prot_G00307 [chloroplast] + 0.00411388 prot_G00566 [chloroplast] + 0.00354605 prot_G00567 [chloroplast] + 0.0105903 prot_G00714 [chloroplast] + 0.00334461 prot_G00915 [chloroplast] + 0.00747528 prot_G01159 [chloroplast] + 0.0170967 prot_G01597 [chloroplast] + 0.0118793 prot_G01641 [chloroplast] + 0.00884852 prot_G01678 [chloroplast] + 0.00340117 prot_G01683 [chloroplast] + 0.0266649 prot_G01705 [chloroplast] + 0.00342562 prot_P56779 [chloroplast] + 0.00150243 prot_P56781 [chloroplast] + 0.0025454 prot_P56782 [chloroplast] + 0.00239724 prot_P56790 [chloroplast] + 0.00163125 prot_P60129 [chloroplast] + 0.00139477 prot_P61839 [chloroplast] + 0.00161446 prot_P62095 [chloroplast] + 0.00152104 prot_P62100 [chloroplast] + 0.00138054 prot_P62109 [chloroplast] + 0.00172321 prot_P62113 [chloroplast] → O2, oxygen [chloroplast] + 4 H+, proton [thylakoidLumen] + 2 Plastoquinol-9 [chloroplast]
   Genes: ATTaz_0_CG10050 and ATTaz_0_CG10250 and ATTaz_0_CG10360 and ATTaz_0_CG10560 and ATTaz_0_CG11000 and ATTaz_0_1G15460 and ATTaz_0_1G42060 and ATTaz_0_1G59500 and ATTaz_0_1G70150 and ATTaz_0_2G13910 and ATTaz_0_2G29660 and ATTaz_0_3G30370 and ATTaz_0_3G46400 and ATTaz_0_4G14310 and AtCg00070 and AtCg00080 and AtCg00220 and AtCg00300 and AtCg00550 and AtCg00560 and AtCg00570 and AtCg00580 and AtCg00690 and AtCg00700

313. photosystem II, EC 1.10.3.9
   2 H2O, water [chloroplast] + 4 H+, proton [chloroplast] + 4 Photon [chloroplast] + 2 Plastoquinone-9 [chloroplast] + 0.00851752 prot_G00277 [chloroplast] + 0.00847227 prot_G00279 [chloroplast] + 0.0043989 prot_G00287 [chloroplast] + 0.00585607 prot_G00307 [chloroplast] + 0.00411388 prot_G00566 [chloroplast] + 0.00354605 prot_G00567 [chloroplast] + 0.0105903 prot_G00714 [chloroplast] + 0.00334461 prot_G00915 [chloroplast] + 0.00747528 prot_G01159 [chloroplast] + 0.0170967 prot_G01589 [chloroplast] + 0.00340117 prot_G01626 [chloroplast] + 0.011025 prot_G01648 [chloroplast] + 0.00884852 prot_G01678 [chloroplast] + 0.0266649 prot_G01705 [chloroplast] + 0.00342562 prot_P56779 [chloroplast] + 0.00150243 prot_P56781 [chloroplast] + 0.0025454 prot_P56782 [chloroplast] + 0.00239724 prot_P56790 [chloroplast] + 0.00163125 prot_P60129 [chloroplast] + 0.00139477 prot_P61839 [chloroplast] + 0.00161446 prot_P62095 [chloroplast] + 0.00152104 prot_P62100 [chloroplast] + 0.00138054 prot_P62109 [chloroplast] + 0.00172321 prot_P62113 [chloroplast] → O2, oxygen [chloroplast] + 4 H+, proton [thylakoidLumen] + 2 Plastoquinol-9 [chloroplast]
   Genes: ATTaz_0_CG10190 and ATTaz_0_CG10250 and ATTaz_0_CG10360 and ATTaz_0_CG10700 and ATTaz_0_CG10710 and ATTaz_0_1G15460 and ATTaz_0_1G42060 and ATTaz_0_1G59500 and ATTaz_0_1G70150 and ATTaz_0_2G13910 and ATTaz_0_2G29660 and ATTaz_0_3G30370 and ATTaz_0_3G46400 and ATTaz_0_4G14310 and AtCg00070 and AtCg00080 and AtCg00220 and AtCg00300 and AtCg00550 and AtCg00560 and AtCg00570 and AtCg00580 and AtCg00690 and AtCg00700

314. photosystem II, EC 1.10.3.9
   2 H2O, water [chloroplast] + 4 H+, proton [chloroplast] + 4 Photon [chloroplast] + 2 Plastoquinone-9 [chloroplast] + 0.00847227 prot_G00279 [chloroplast] + 0.0043989 prot_G00287 [chloroplast] + 0.00585607 prot_G00307 [chloroplast] + 0.00411388 prot_G00566 [chloroplast] + 0.00354605 prot_G00567 [chloroplast] + 0.00863284 prot_G00585 [chloroplast] + 0.00334461 prot_G00915 [chloroplast] + 0.00721216 prot_G01119 [chloroplast] + 0.0106272 prot_G01304 [chloroplast] + 0.0170967 prot_G01604 [chloroplast] + 0.00340117 prot_G01626 [chloroplast] + 0.0118793 prot_G01641 [chloroplast] + 0.00884852 prot_G01678 [chloroplast] + 0.0266649 prot_G01705 [chloroplast] + 0.00342562 prot_P56779 [chloroplast] + 0.00150243 prot_P56781 [chloroplast] + 0.0025454 prot_P56782 [chloroplast] + 0.00239724 prot_P56790 [chloroplast] + 0.00163125 prot_P60129 [chloroplast] + 0.00139477 prot_P61839 [chloroplast] + 0.00161446 prot_P62095 [chloroplast] + 0.00152104 prot_P62100 [chloroplast] + 0.00138054 prot_P62109 [chloroplast] + 0.00172321 prot_P62113 [chloroplast] → O2, oxygen [chloroplast] + 4 H+, proton [thylakoidLumen] + 2 Plastoquinol-9 [chloroplast]
   Genes: ATTaz_0_CG10050 and ATTaz_0_CG10250 and ATTaz_0_CG10360 and ATTaz_0_CG10710 and ATTaz_0_CG10850 and ATTaz_0_1G42060 and ATTaz_0_1G59500 and ATTaz_0_1G70150 and ATTaz_0_2G13910 and ATTaz_0_2G29660 and ATTaz_0_2G29860 and ATTaz_0_3G30370 and ATTaz_0_4G28460 and ATTaz_0_5G64940 and AtCg00070 and AtCg00080 and AtCg00220 and AtCg00300 and AtCg00550 and AtCg00560 and AtCg00570 and AtCg00580 and AtCg00690 and AtCg00700

315. photosystem II, EC 1.10.3.9
   2 H2O, water [chloroplast] + 4 H+, proton [chloroplast] + 4 Photon [chloroplast] + 2 Plastoquinone-9 [chloroplast] + 0.00851752 prot_G00277 [chloroplast] + 0.00847227 prot_G00279 [chloroplast] + 0.0043989 prot_G00287 [chloroplast] + 0.00585607 prot_G00307 [chloroplast] + 0.00411388 prot_G00566 [chloroplast] + 0.00354605 prot_G00567 [chloroplast] + 0.0105903 prot_G00714 [chloroplast] + 0.00334461 prot_G00915 [chloroplast] + 0.00747528 prot_G01159 [chloroplast] + 0.0170967 prot_G01604 [chloroplast] + 0.00340117 prot_G01624 [chloroplast] + 0.0118793 prot_G01703 [chloroplast] + 0.0266649 prot_G01705 [chloroplast] + 0.0114665 prot_G01724 [chloroplast] + 0.00342562 prot_P56779 [chloroplast] + 0.00150243 prot_P56781 [chloroplast] + 0.0025454 prot_P56782 [chloroplast] + 0.00239724 prot_P56790 [chloroplast] + 0.00163125 prot_P60129 [chloroplast] + 0.00139477 prot_P61839 [chloroplast] + 0.00161446 prot_P62095 [chloroplast] + 0.00152104 prot_P62100 [chloroplast] + 0.00138054 prot_P62109 [chloroplast] + 0.00172321 prot_P62113 [chloroplast] → O2, oxygen [chloroplast] + 4 H+, proton [thylakoidLumen] + 2 Plastoquinol-9 [chloroplast]
   Genes: ATTaz_0_CG10110 and ATTaz_0_CG10310 and ATTaz_0_CG10360 and ATTaz_0_CG10570 and ATTaz_0_CG10850 and ATTaz_0_1G15460 and ATTaz_0_1G42060 and ATTaz_0_1G59500 and ATTaz_0_1G70150 and ATTaz_0_2G13910 and ATTaz_0_2G29660 and ATTaz_0_3G30370 and ATTaz_0_3G46400 and ATTaz_0_4G14310 and AtCg00070 and AtCg00080 and AtCg00220 and AtCg00300 and AtCg00550 and AtCg00560 and AtCg00570 and AtCg00580 and AtCg00690 and AtCg00700

316. photosystem II, EC 1.10.3.9
   2 H2O, water [chloroplast] + 4 H+, proton [chloroplast] + 4 Photon [chloroplast] + 2 Plastoquinone-9 [chloroplast] + 0.00851752 prot_G00277 [chloroplast] + 0.00847227 prot_G00279 [chloroplast] + 0.0043989 prot_G00287 [chloroplast] + 0.00585607 prot_G00307 [chloroplast] + 0.00411388 prot_G00566 [chloroplast] + 0.00354605 prot_G00567 [chloroplast] + 0.0105903 prot_G00714 [chloroplast] + 0.00334461 prot_G00915 [chloroplast] + 0.00747528 prot_G01159 [chloroplast] + 0.0170967 prot_G01597 [chloroplast] + 0.00340117 prot_G01676 [chloroplast] + 0.0118793 prot_G01703 [chloroplast] + 0.0266649 prot_G01705 [chloroplast] + 0.0114665 prot_G01724 [chloroplast] + 0.00342562 prot_P56779 [chloroplast] + 0.00150243 prot_P56781 [chloroplast] + 0.0025454 prot_P56782 [chloroplast] + 0.00239724 prot_P56790 [chloroplast] + 0.00163125 prot_P60129 [chloroplast] + 0.00139477 prot_P61839 [chloroplast] + 0.00161446 prot_P62095 [chloroplast] + 0.00152104 prot_P62100 [chloroplast] + 0.00138054 prot_P62109 [chloroplast] + 0.00172321 prot_P62113 [chloroplast] → O2, oxygen [chloroplast] + 4 H+, proton [thylakoidLumen] + 2 Plastoquinol-9 [chloroplast]
   Genes: ATTaz_0_CG10110 and ATTaz_0_CG10310 and ATTaz_0_CG10360 and ATTaz_0_CG10560 and ATTaz_0_CG10860 and ATTaz_0_1G15460 and ATTaz_0_1G42060 and ATTaz_0_1G59500 and ATTaz_0_1G70150 and ATTaz_0_2G13910 and ATTaz_0_2G29660 and ATTaz_0_3G30370 and ATTaz_0_3G46400 and ATTaz_0_4G14310 and AtCg00070 and AtCg00080 and AtCg00220 and AtCg00300 and AtCg00550 and AtCg00560 and AtCg00570 and AtCg00580 and AtCg00690 and AtCg00700

317. photosystem II, EC 1.10.3.9
   2 H2O, water [chloroplast] + 4 H+, proton [chloroplast] + 4 Photon [chloroplast] + 2 Plastoquinone-9 [chloroplast] + 0.00851752 prot_G00277 [chloroplast] + 0.00847227 prot_G00279 [chloroplast] + 0.0043989 prot_G00287 [chloroplast] + 0.00585607 prot_G00307 [chloroplast] + 0.00411388 prot_G00566 [chloroplast] + 0.00354605 prot_G00567 [chloroplast] + 0.0105903 prot_G00714 [chloroplast] + 0.00334461 prot_G00915 [chloroplast] + 0.00747528 prot_G01159 [chloroplast] + 0.0170967 prot_G01589 [chloroplast] + 0.00340117 prot_G01626 [chloroplast] + 0.0118793 prot_G01703 [chloroplast] + 0.0266649 prot_G01705 [chloroplast] + 0.0114665 prot_G01724 [chloroplast] + 0.00342562 prot_P56779 [chloroplast] + 0.00150243 prot_P56781 [chloroplast] + 0.0025454 prot_P56782 [chloroplast] + 0.00239724 prot_P56790 [chloroplast] + 0.00163125 prot_P60129 [chloroplast] + 0.00139477 prot_P61839 [chloroplast] + 0.00161446 prot_P62095 [chloroplast] + 0.00152104 prot_P62100 [chloroplast] + 0.00138054 prot_P62109 [chloroplast] + 0.00172321 prot_P62113 [chloroplast] → O2, oxygen [chloroplast] + 4 H+, proton [thylakoidLumen] + 2 Plastoquinol-9 [chloroplast]
   Genes: ATTaz_0_CG10110 and ATTaz_0_CG10310 and ATTaz_0_CG10360 and ATTaz_0_CG10700 and ATTaz_0_CG10710 and ATTaz_0_1G15460 and ATTaz_0_1G42060 and ATTaz_0_1G59500 and ATTaz_0_1G70150 and ATTaz_0_2G13910 and ATTaz_0_2G29660 and ATTaz_0_3G30370 and ATTaz_0_3G46400 and ATTaz_0_4G14310 and AtCg00070 and AtCg00080 and AtCg00220 and AtCg00300 and AtCg00550 and AtCg00560 and AtCg00570 and AtCg00580 and AtCg00690 and AtCg00700